One subsystem of AGORA2 Lactobacillus crispatus MV 1A US, a genome-scale metabolic model of Lactobacillus crispatus MV 1A US, version 2.01: 7 reactions and 10 genes.
Reactions are grouped by the subsystem they have in other AGORA2 strains.

1. 4-Hydroxy-L-threonine synthase, EC 4.2.3.1
   Water + O-Phospho-4-hydroxy-L-threonine -> 4-Hydroxy-L-threonine + hydrogenphosphate  (cytoplasm)
   Genes: HMPREF0507_RS06465 or WP_005719213.1
   MetaNetX MNXR239

2. Erythrose 4-phosphate dehydrogenase, EC 1.2.1.72
   D-Erythrose 4-phosphate + Water + Nicotinamide adenine dinucleotide <-> 4-Phospho-D-erythronate + 2 proton + Nicotinamide adenine dinucleotide - reduced  (cytoplasm)
   Genes: 575596.3.148.peg
   MetaNetX MNXR1822

3. Pyridoxamine Kinase, EC 2.7.1.35
   ATP + Pyridoxamine -> ADP + proton + Pyridoxamine 5-phosphate  (cytoplasm)
   Genes: HMPREF0507_RS07365 or WP_005722309.1 or WP_005719209.1 or HMPREF0507_RS06475
   Rhea 25107; KEGG R02493; MetaNetX MNXR103357

4. Pyridoxamine 5-Phosphate Oxidase, EC 1.4.3.5
   Water + O2 + Pyridoxamine 5-phosphate -> Hydrogen peroxide + Ammonium + Pyridoxal 5-phosphate  (cytoplasm)
   Genes: E6A57_RS05570 or HMPREF0507_RS00630
   MetaNetX MNXR84084

5. Pyridoxal Kinase, EC 2.7.1.35
   ATP + Pyridoxal -> ADP + proton + Pyridoxal 5-phosphate  (cytoplasm)
   Genes: 575596.3.1618_11.peg
   Rhea 10227; KEGG R00174; MetaNetX MNXR103361

6. Pyridoxine Kinase, EC 2.7.1.35
   ATP + Pyridoxine -> ADP + proton + Pyridoxine 5-phosphate  (cytoplasm)
   Genes: WP_005722309.1 or HMPREF0507_RS07365 or WP_005719209.1 or HMPREF0507_RS06475
   Rhea 25111; KEGG R01909; MetaNetX MNXR103362

7. pyridoxine 5-phosphate oxidase (anaerboic, EC 1.4.3.5
   Nicotinamide adenine dinucleotide + Pyridoxine 5-phosphate -> proton + Nicotinamide adenine dinucleotide - reduced + Pyridoxal 5-phosphate  (cytoplasm)

Subsystem: Vitamin B6 metabolism